MetaCyc:purine deoxyribonucleosides salvage in an organism or community that the file does not name
Subsystem of Model Exported from COBRA Toolbox (emilpaulitz/PCM), a genome-scale metabolic model of an organism or community that the file does not name. It holds 3 reactions and 4 genes.

reaction | equation | compartment | EC | gene rule | PMID
ATP:dAMP phosphotransferase | Adenosine 5-triphosphate + dAMP <=> Adenosine 5-diphosphate + dADP | chloroplast | 2.7.4.3 | LOC121992196 | -
ATP:dADP phosphotransferase | Adenosine 5-triphosphate + dADP => Adenosine 5-diphosphate + dATP | chloroplast | 2.7.4.6 | LOC122027203 or LOC122029622 or lcl_NC_056004.1_prot_XP_042442050.1_1748 | -
ATP:dGDP phosphotransferase | Adenosine 5-triphosphate + H+, proton + dGDP => Adenosine 5-diphosphate + dGTP | chloroplast | 2.7.4.6 | LOC122027203 or LOC122029622 or lcl_NC_056004.1_prot_XP_042442050.1_1748 | -

Genes: LOC122027203, LOC122029622, lcl_NC_056004.1_prot_XP_042442050.1_1748, LOC121992196